De Novo Triacylglycerol Biosynthesis TG(20:3(5Z,8Z,11Z)/20:0/22:5(4Z,7Z,10Z,13Z,16Z)) (SMP0171960)

Organism: Rattus norvegicus
Category: Metabolite Pathway / Metabolic
Propagated by homology from SMP0023062

Reactions among these elements:
1. Dihydroxyacetone phosphate + NADH => Glycerol 3-phosphate + NAD; catalyst: Glycerol-3-phosphate dehydrogenase [NAD(+)], cytoplasmic
2. Meadoyl-CoA + Glycerol 3-phosphate => Coenzyme A + LysoPA(20:3(5Z,8Z,11Z)/0:0); catalyst: Glycerol-3-phosphate acyltransferase (Gpat2)
3. LysoPA(20:3(5Z,8Z,11Z)/0:0) + Eicosanoyl-CoA => Coenzyme A + PA(20:3(5Z,8Z,11Z)/20:0); catalyst: 1-Acyl-sn-glycerol-3-phosphate acyltransferase
4. PA(20:3(5Z,8Z,11Z)/20:0) + Water => DG(20:3(5Z,8Z,11Z)/20:0/0:0) + Phosphate; catalyst: Phosphatidate phosphatase
5. DG(20:3(5Z,8Z,11Z)/20:0/0:0) + Osbondoyl-CoA => TG(20:3(5Z,8Z,11Z)/20:0/22:5(4Z,7Z,10Z,13Z,16Z)) + Coenzyme A; catalyst: Diacylglycerol O-acyltransferase

Proteins:
Glycerol-3-phosphate dehydrogenase [NAD(+)], cytoplasmic (Gpd1, Q5I0F4)

Metabolites:
Coenzyme A; DG(20:3(5Z,8Z,11Z)/20:0/0:0); Dihydroxyacetone phosphate; Eicosanoyl-CoA; Glycerol 3-phosphate; Hydrogen Ion; LysoPA(20:3(5Z,8Z,11Z)/0:0); Meadoyl-CoA; NAD; NADH; Osbondoyl-CoA; PA(20:3(5Z,8Z,11Z)/20:0); Phosphate; TG(20:3(5Z,8Z,11Z)/20:0/22:5(4Z,7Z,10Z,13Z,16Z)); Water

Summary:
A triglyceride (TG, triacylglycerol, TAG, or triacylglyceride) is an ester derived from glycerol and three fatty acids. Triglycerides are the main constituents of body fat in humans and other animals, as well as vegetable fat. They are also present in the blood to enable the bidirectional transference of adipose fat and blood glucose from the liver, and are a major component of human skin oils. (Wikipedia) De novo biosynthesis of triglycerides is also known as the phosphatidic acid pathway, and it is mainly associated with the liver and adipose tissue. All membrane-localized enzymes are coloured dark green in the image. First, dihydroxyacetone phosphate (or glycerone phosphate) from glycolysis is used by the cytosolic enzyme glycerol-3-phosphate dehydrogenase [NAD(+)] to synthesize sn-glycerol 3-phosphate. Second, the mitochondrial outer membrane enzyme glycerol-3-phosphate acyltransferase esterifies an acyl-group to the sn-1 position of sn-glycerol 3-phosphate to form 1-acyl-sn-glycerol 3-phosphate (lysophosphatidic acid or LPA). The next three steps are localized to the endoplasmic reticulum membrane. The enzyme 1-acyl-sn-glycerol-3-phosphate acyltransferase converts LPA into phosphatidic acid (1,2-diacyl-sn-glycerol 3-phosphate) by esterifying an acyl-group to the sn-2 position of the glycerol backbone. Next, magnesium-dependent phosphatidate phosphatase catalyzes the conversion of phosphatidic acid into diacylglycerol. Last, the enzyme diacylglycerol O-acyltransferase synthesizes triacylglycerol from diacylglycerol and a fatty acyl-CoA.

References:
PMID 15057822, PMID 22673903